Metabolic pathways - Pseudoalteromonas nigrifaciens (part 7 of 8)
KEGG pathway png01100
Organism: Pseudoalteromonas nigrifaciens (Prokaryotes > Bacteria > other Gammaproteobacteria > Pseudoalteromonas)
The steps and any description are KEGG's general ones. This genome's genes are matched to them by orthology.

## Further reactions
  CMP <=> Cytidine. UTP + Cytidine <=> UDP + CMP (R00516). Catalysed by uridine kinase: udk.
  CMP <=> Cytidine. GTP + Cytidine <=> GDP + CMP (R00517, EC 2.7.1.48). Catalysed by uridine kinase: udk.
  CMP <=> Cytidine. dATP + Cytidine <=> dADP + CMP (R01548). Catalysed by uridine kinase: udk.
  CMP <=> Cytidine. dGTP + Cytidine <=> dGDP + CMP (R02091). Catalysed by uridine kinase: udk.
  CMP <=> Cytidine. dCTP + Cytidine <=> dCDP + CMP (R02371). Catalysed by uridine kinase: udk.
  CMP <=> Cytidine. dUTP + Cytidine <=> dUDP + CMP (R02372). Catalysed by uridine kinase: udk.
  CDP <=> CMP. ATP + CMP <=> ADP + CDP (R00512, EC 2.7.4.25). Catalysed by CMP/dCMP kinase: cmk (PNIG_a1891).
  dCTP <=> dUTP. dCTP + H2O <=> dUTP + Ammonia (R02325, EC 3.5.4.13). Catalysed by dCTP deaminase: dcd (PNIG_a1758).
  dUDP <=> dUMP. ATP + dUMP <=> ADP + dUDP (R02098, EC 2.7.4.9). Catalysed by dTMP kinase: tmk.
  Glutaconyl-1-CoA <=> Crotonoyl-CoA. Glutaconyl-1-CoA <=> Crotonoyl-CoA + CO2 (R03028, EC 1.3.8.6, 7.2.4.5). Catalysed by carboxybiotin decarboxylase: oadB.
  L-Serine <=> Dehydroalanine. L-Serine <=> Dehydroalanine + H2O (R00590, EC 4.3.1.17). Catalysed by L-serine dehydratase: sdaA.
  L-Serine <=> 5,10-Methylenetetrahydromethanopterin. L-Serine + 5,6,7,8-Tetrahydromethanopterin <=> 5,10-Methylenetetrahydromethanopterin + Glycine + H2O (R09099, EC 2.1.2.1). Catalysed by glycine hydroxymethyltransferase: glyA.
  N-Acetyl-D-glucosamine <=> N-Acetyl-alpha-D-glucosamine 1-phosphate. N-Acetyl-D-glucosamine + ATP <=> N-Acetyl-alpha-D-glucosamine 1-phosphate + ADP (R08968, EC 2.7.1.162, 2.7.1.-). Catalysed by N-acetylmuramate 1-kinase: PNIG_a3345.
  Chitobiose <=> N-Acetyl-D-glucosamine. Chitobiose + H2O <=> 2 N-Acetyl-D-glucosamine (R00022, EC 3.2.1.52). Catalysed by beta-N-acetylhexosaminidase: nagZ (PNIG_b0082).
  Uroporphyrinogen I <=> Coproporphyrinogen I. Uroporphyrinogen I <=> Coproporphyrinogen I + 4 CO2 (R04972, EC 4.1.1.37). Catalysed by uroporphyrinogen decarboxylase: hemE.
  Heme <=> Heme O. Heme + H2O + trans,trans-Farnesyl diphosphate <=> Heme O + Diphosphate (R07411, EC 2.5.1.141). Catalysed by heme o synthase: cyoE (PNIG_a2898), cyoE (PNIG_a3638).
  Heme O <=> Heme A. Heme O + H2O + 2 Acceptor <=> Heme A + 2 Reduced acceptor (R07412, EC 1.17.99.9). Catalysed by heme a synthase: PNIG_a3639.
  Hydroxyproline <=> L-1-Pyrroline-3-hydroxy-5-carboxylate. Hydroxyproline + NAD+ <=> L-1-Pyrroline-3-hydroxy-5-carboxylate + NADH + H+ (R03291, EC 1.5.1.2). Catalysed by pyrroline-5-carboxylate reductase: proC.
  Hydroxyproline <=> L-1-Pyrroline-3-hydroxy-5-carboxylate. Hydroxyproline + NADP+ <=> L-1-Pyrroline-3-hydroxy-5-carboxylate + NADPH + H+ (R03293, EC 1.5.1.2). Catalysed by pyrroline-5-carboxylate reductase: proC.
  alpha-D-Ribose 1-phosphate <=> D-Ribose 5-phosphate (R01057, EC 5.4.2.2, 5.4.2.7). Catalysed by phosphoglucomutase: pgm; phosphopentomutase: deoB (PNIG_b0102).
  UMP <=> UTP. UTP + H2O <=> UMP + Diphosphate (R00662, EC 3.6.1.9, 3.6.1.-). Catalysed by nucleoside triphosphate diphosphatase: mazG; nucleoside triphosphate pyrophosphatase: maf; UTP pyrophosphatase: PNIG_a2603.
  UMP <=> Uridine. UMP + H2O <=> Uridine + Orthophosphate (R00963, EC 3.1.3.5, 3.1.3.-). Catalysed by 5'/3'-nucleotidase: surE; pyrimidine 5'-nucleotidase: PNIG_a3185; 5'-nucleotidase / UDP-sugar diphosphatase: PNIG_a2818, ushA.
  UMP <=> Uracil. UMP + Diphosphate <=> Uracil + 5-Phospho-alpha-D-ribose 1-diphosphate (R00966, EC 2.4.2.9). Catalysed by uracil phosphoribosyltransferase: PNIG_a0236, upp (PNIG_b0521).
  UMP <=> Uridine. UTP + Uridine <=> UDP + UMP (R00967). Catalysed by uridine kinase: udk.
  UMP <=> Uridine. GTP + Uridine <=> GDP + UMP (R00968, EC 2.7.1.48). Catalysed by uridine kinase: udk.
  UMP <=> Uridine. ITP + Uridine <=> IDP + UMP (R00970). Catalysed by uridine kinase: udk.
  UMP <=> Uridine. dGTP + Uridine <=> dGDP + UMP (R01880). Catalysed by uridine kinase: udk.
  UMP <=> Uridine. dTTP + Uridine <=> dTDP + UMP (R02097). Catalysed by uridine kinase: udk.
  UMP <=> Uridine. dCTP + Uridine <=> dCDP + UMP (R02327). Catalysed by uridine kinase: udk.
  UMP <=> Uridine. dUTP + Uridine <=> dUDP + UMP (R02332). Catalysed by uridine kinase: udk.
  UMP <=> Uracil. UMP + H2O <=> Uracil + D-Ribose 5-phosphate (R12955, EC 3.2.2.10). Catalysed by pyrimidine/purine-5'-nucleotide nucleosidase: PNIG_b0635.
  Riboflavin <=> FMN. FMN + H2O <=> Riboflavin + Orthophosphate (R00548, EC 3.1.3.102). Catalysed by FMN hydrolase / 5-amino-6-(5-phospho-D-ribitylamino)uracil phosphatase: PNIG_a0109.
  Thiamin diphosphate <=> Thiamin monophosphate. Thiamin diphosphate + H2O <=> Thiamin monophosphate + Orthophosphate (R00615, EC 3.6.1.-). Catalysed by ribosome biogenesis GTPase / thiamine phosphate phosphatase: rsgA.
  Thiamin diphosphate <=> Thiamin triphosphate. Thiamin diphosphate + ADP <=> Thiamin triphosphate + AMP (R11319, EC 2.7.4.3). Catalysed by adenylate kinase: adk.
  Inositol 1-phosphate <=> myo-Inositol. Inositol 1-phosphate + H2O <=> myo-Inositol + Orthophosphate (R01185, EC 3.1.3.25). Catalysed by myo-inositol-1(or 4)-monophosphatase: suhB.
  Menaquinone <=> Menaquinol. Menaquinone + H+ + NADH <=> Menaquinol + NAD+ (R02964, EC 1.6.5.2). Catalysed by NAD(P)H dehydrogenase (quinone): wrbA (PNIG_a1401).
  2-Polyprenyl-6-methoxyphenol <=> 2-Polyprenyl-6-methoxy-1,4-benzoquinone. 2-Polyprenyl-6-methoxyphenol + Oxygen <=> 2-Polyprenyl-6-methoxy-1,4-benzoquinone + H2O (R08773, EC 1.14.13.-). Catalysed by 2-octaprenyl-6-methoxyphenol hydroxylase: ubiH.
  2-Polyprenyl-6-methoxy-1,4-benzoquinone <=> 2-Polyprenyl-3-methyl-6-methoxy-1,4-benzoquinone. 2-Polyprenyl-6-methoxy-1,4-benzoquinone + S-Adenosyl-L-methionine <=> 2-Polyprenyl-3-methyl-6-methoxy-1,4-benzoquinone + S-Adenosyl-L-homocysteine (R08774). Catalysed by demethylmenaquinone methyltransferase / 2-methoxy-6-polyprenyl-1,4-benzoquinol methylase: ubiE.
  2-Polyprenyl-3-methyl-6-methoxy-1,4-benzoquinone <=> 2-Polyprenyl-3-methyl-5-hydroxy-6-methoxy-1,4-benzoquinone. 2-Polyprenyl-3-methyl-6-methoxy-1,4-benzoquinone + Reduced acceptor + Oxygen <=> 2-Polyprenyl-3-methyl-5-hydroxy-6-methoxy-1,4-benzoquinone + Acceptor + H2O (R08775, EC 1.14.13.-). Catalysed by 3-demethoxyubiquinol 3-hydroxylase: ubiF.
  Links Ubiquinol and Ubiquinone. 2 Ubiquinol + Oxygen + 4 H+ <=> 2 Ubiquinone + 2 H2O + 4 H+ (R11325, EC 7.1.1.7). Catalysed by cytochrome bd ubiquinol oxidase subunit I: cydA (PNIG_a2675); cytochrome bd ubiquinol oxidase subunit II: cydB (PNIG_a2676).
  Links Ubiquinol and Ubiquinone. 2 Ubiquinol + Oxygen + 8 H+ <=> 2 Ubiquinone + 2 H2O + 8 H+ (R11335, EC 7.1.1.3). Catalysed by cytochrome o ubiquinol oxidase subunit II: cyoA (PNIG_a2902); cytochrome o ubiquinol oxidase subunit I: cyoB (PNIG_a2901).
  meso-2,6-Diaminoheptanedioate <=> UDP-N-acetylmuramoyl-L-alanyl-gamma-D-glutamyl-meso-2,6-diaminopimelate. ATP + UDP-N-acetylmuramoyl-L-alanyl-D-glutamate + meso-2,6-Diaminoheptanedioate <=> ADP + Orthophosphate + UDP-N-acetylmuramoyl-L-alanyl-gamma-D-glutamyl-meso-2,6-diaminopimelate (R02788, EC 6.3.2.13). Catalysed by UDP-N-acetylmuramoyl-L-alanyl-D-glutamate--2,6-diaminopimelate ligase: murE (PNIG_a3200).
  UDP-N-acetylmuramoyl-L-alanyl-gamma-D-glutamyl-meso-2,6-diaminopimelate <=> UDP-N-acetylmuramoyl-L-alanyl-D-glutamyl-6-carboxy-L-lysyl-D-alanyl-D-alanine. ATP + UDP-N-acetylmuramoyl-L-alanyl-gamma-D-glutamyl-meso-2,6-diaminopimelate + D-Alanyl-D-alanine <=> ADP + Orthophosphate + UDP-N-acetylmuramoyl-L-alanyl-D-glutamyl-6-carboxy-L-lysyl-D-alanyl-D-alanine (R04617, EC 6.3.2.10). Catalysed by UDP-N-acetylmuramoyl-tripeptide--D-alanyl-D-alanine ligase: murF (PNIG_a3199).
  UDP-N-acetylmuramoyl-L-alanyl-D-glutamyl-6-carboxy-L-lysyl-D-alanyl-D-alanine <=> Undecaprenyl-diphospho-N-acetylmuramoyl-L-alanyl-D-glutamyl-meso-2,6-diaminopimeloyl-D-alanyl-D-alanine. UDP-N-acetylmuramoyl-L-alanyl-D-glutamyl-6-carboxy-L-lysyl-D-alanyl-D-alanine + di-trans,poly-cis-Undecaprenyl phosphate <=> UMP + Undecaprenyl-diphospho-N-acetylmuramoyl-L-alanyl-D-glutamyl-meso-2,6-diaminopimeloyl-D-alanyl-D-alanine (R05630, EC 2.7.8.13). Catalysed by phospho-N-acetylmuramoyl-pentapeptide-transferase: mraY (PNIG_a3198).
  Undecaprenyl-diphospho-N-acetylmuramoyl-L-alanyl-D-glutamyl-meso-2,6-diaminopimeloyl-D-alanyl-D-alanine <=> Undecaprenyl-diphospho-N-acetylmuramoyl-(N-acetylglucosamine)-L-alanyl-D-glutamyl-meso-2,6-diaminopimeloyl-D-alanyl-D-alanine. Undecaprenyl-diphospho-N-acetylmuramoyl-L-alanyl-D-glutamyl-meso-2,6-diaminopimeloyl-D-alanyl-D-alanine + UDP-N-acetyl-alpha-D-glucosamine <=> Undecaprenyl-diphospho-N-acetylmuramoyl-(N-acetylglucosamine)-L-alanyl-D-glutamyl-meso-2,6-diaminopimeloyl-D-alanyl-D-alanine + UDP (R05032, EC 2.4.1.227). Catalysed by UDP-N-acetylglucosamine--N-acetylmuramyl-(pentapeptide) pyrophosphoryl-undecaprenol N-acetylglucosamine transferase: murG (PNIG_a3194).
  UDP-glucose <=> D-Glucose 1-phosphate. UDP-glucose + H2O <=> UMP + D-Glucose 1-phosphate (R00287, EC 3.6.1.9). Catalysed by nucleoside triphosphate diphosphatase: mazG.
  Sucrose <=> D-Glucose + D-Fructose. Sucrose + H2O <=> D-Fructose + D-Glucose (R00801, EC 3.2.1.20). Catalysed by alpha-glucosidase: malZ (PNIG_a1795), malZ (PNIG_a3616).
  UDP-glucose <=> Cellulose. UDP-glucose + Cellulose <=> UDP + Cellulose (R02889, EC 2.4.1.12). Catalysed by cellulose synthase (UDP-forming): bcsA (PNIG_a2813).
  O-Succinyl-L-homoserine <=> 2-Oxobutanoate. O-Succinyl-L-homoserine + H2O <=> 2-Oxobutanoate + Succinate + Ammonia (R00999, EC 2.5.1.48). Catalysed by cystathionine gamma-synthase: metB.
  O-Succinyl-L-homoserine <=> L-Homocysteine. O-Succinyl-L-homoserine + Hydrogen sulfide <=> L-Homocysteine + Succinate (R01288, EC 2.5.1.48). Catalysed by cystathionine gamma-synthase: metB.
  (Indol-3-yl)acetamide <=> Indole-3-acetate. (Indol-3-yl)acetamide + H2O <=> Indole-3-acetate + Ammonia (R03096, EC 3.5.1.4). Catalysed by amidase: gatA.
  L-Formylkynurenine <=> Formylanthranilate. L-Formylkynurenine + H2O <=> Formylanthranilate + L-Alanine (R03936, EC 3.7.1.3). Catalysed by kynureninase: PNIG_a0065.
  Anthranilate <=> L-Kynurenine. L-Kynurenine + H2O <=> Anthranilate + L-Alanine (R00987, EC 3.7.1.3). Catalysed by kynureninase: PNIG_a0065.
  3-Hydroxyanthranilate <=> Cinnavalininate. 2 3-Hydroxyanthranilate + 4 Oxygen <=> Cinnavalininate + 2 Superoxide + 2 Hydrogen peroxide + 2 H+ (R02670, EC 1.11.1.6). Catalysed by catalase: katE (PNIG_a2355), katE (PNIG_b0302).
  Nicotinate D-ribonucleotide <=> Deamino-NAD+. Deamino-NAD+ + H2O <=> AMP + Nicotinate D-ribonucleotide (R03004, EC 3.6.1.22, 3.6.1.9). Catalysed by NAD+ diphosphatase: nudC (PNIG_a2587); nucleoside triphosphate diphosphatase: mazG.
  Nicotinate D-ribonucleotide <=> Nicotinate D-ribonucleoside. Nicotinate D-ribonucleotide + H2O <=> Nicotinate D-ribonucleoside + Orthophosphate (R03346, EC 3.1.3.5). Catalysed by 5'/3'-nucleotidase: surE; 5'-nucleotidase / UDP-sugar diphosphatase: PNIG_a2818, ushA.
  Nicotinate D-ribonucleoside <=> Nicotinate. Nicotinate D-ribonucleoside + Orthophosphate <=> Nicotinate + alpha-D-Ribose 1-phosphate + H+ (R02295, EC 2.4.2.1). Catalysed by purine-nucleoside phosphorylase: deoD.
  NAD+ <=> NADP+. ATP + NAD+ <=> ADP + NADP+ (R00104, EC 2.7.1.23). Catalysed by NAD+ kinase: ppnK (PNIG_a1579).
  NAD+ <=> NADP+. NADPH + NAD+ <=> NADP+ + NADH (R00112, EC 1.6.1.1). Catalysed by NAD(P) transhydrogenase: sthA (PNIG_a3677).
  NAD+ <=> Nicotinamide. NAD+ + Histone N6-acetyl-L-lysine + H2O <=> Nicotinamide + Histone-L-lysine + O-Acetyl-ADP-ribose + H+ (R10633, EC 2.3.1.286). Catalysed by NAD-dependent protein deacetylase/lipoamidase: npdA (PNIG_b0249).
  NAD+ <=> Nicotinamide. NAD+ + Protein N6-acetyl-L-lysine + H2O <=> Nicotinamide + Protein lysine + O-Acetyl-ADP-ribose + H+ (R10634, EC 2.3.1.286). Catalysed by NAD-dependent protein deacetylase/lipoamidase: npdA.
  dGDP <=> dGTP. dGTP + Pyruvate <=> dGDP + Phosphoenolpyruvate (R01858, EC 2.7.1.40). Catalysed by pyruvate kinase: pyk.
  dGDP <=> dGMP. ATP + dGMP <=> ADP + dGDP (R02090, EC 2.7.4.8). Catalysed by guanylate kinase: gmk.
  dCDP <=> dCMP. ATP + dCMP <=> ADP + dCDP (R01665, EC 2.7.4.25). Catalysed by CMP/dCMP kinase: cmk.
  4-Methyl-2-oxopentanoate <=> L-Leucine. L-Leucine + H2O + NAD+ <=> 4-Methyl-2-oxopentanoate + Ammonia + NADH + H+ (R01088, EC 1.4.1.9). Catalysed by leucine dehydrogenase: PNIG_a1441.
  Links Enzyme N6-(lipoyl)lysine + 4-Methyl-2-oxopentanoate and [Dihydrolipoyllysine-residue (2-methylpropanoyl)transferase] S-(3-methylbutanoyl)dihydrolipoyllysine. 4-Methyl-2-oxopentanoate + Enzyme N6-(lipoyl)lysine <=> [Dihydrolipoyllysine-residue (2-methylpropanoyl)transferase] S-(3-methylbutanoyl)dihydrolipoyllysine + CO2 (R01702, EC 1.2.4.4). Catalysed by 2-oxoisovalerate dehydrogenase E1 component subunit alpha: bkdA1; 2-oxoisovalerate dehydrogenase E1 component subunit beta: bkdA2.
  L-Alanine <=> Pyruvate. L-Alanine + NAD+ + H2O <=> Pyruvate + Ammonia + NADH + H+ (R00396, EC 1.4.1.1). Catalysed by alanine dehydrogenase: ald (PNIG_a2242).
  L-Alanine <=> D-Alanine (R00401, EC 5.1.1.1). Catalysed by alanine racemase: alr (PNIG_a3111).
  2,3-Dihydroxytoluene <=> 2-Hydroxy-6-keto-2,4-heptadienoate. 2,3-Dihydroxytoluene + Oxygen <=> 2-Hydroxy-6-keto-2,4-heptadienoate (R04089, EC 1.13.11.2). Catalysed by catechol 2,3-dioxygenase: PNIG_a1423.
  4-Guanidinobutanamide <=> 4-Guanidinobutanoate. 4-Guanidinobutanamide + H2O <=> 4-Guanidinobutanoate + Ammonia (R03180, EC 3.5.1.4). Catalysed by amidase: gatA.
  Indole <=> L-Tryptophan. L-Serine + Indole <=> L-Tryptophan + H2O (R00674, EC 4.2.1.20). Catalysed by tryptophan synthase alpha chain: trpA; tryptophan synthase beta chain: trpB.
  Pyridoxal phosphate <=> Pyridoxamine phosphate. Pyridoxamine phosphate + H2O + Oxygen <=> Pyridoxal phosphate + Ammonia + Hydrogen peroxide (R00277, EC 1.4.3.5). Catalysed by pyridoxamine 5'-phosphate oxidase: pdxH.
  D-Gluconic acid <=> 6-Phospho-D-gluconate. ATP + D-Gluconic acid <=> ADP + 6-Phospho-D-gluconate (R01737, EC 2.7.1.12). Catalysed by gluconokinase: gntK (PNIG_b0648).
  O-Phospho-L-serine <=> L-Cysteine. O-Phospho-L-serine + Hydrogen sulfide <=> L-Cysteine + Orthophosphate (R07274, EC 2.5.1.47). Catalysed by cysteine synthase: cysK.
  Thiamine <=> Thiamin monophosphate. ATP + Thiamine <=> ADP + Thiamin monophosphate (R02134, EC 2.7.1.89). Catalysed by thiamine kinase: PNIG_a3106.
  Androstenedione <=> Androsta-1,4-diene-3,17-dione. Androstenedione + Acceptor <=> Androsta-1,4-diene-3,17-dione + Reduced acceptor (R09884, EC 1.3.99.4). Catalysed by 3-oxosteroid 1-dehydrogenase: kstD (PNIG_a2780).
  Androsta-1,4-diene-3,17-dione <=> 9alpha-Hydroxyandrosta-1,4-diene-3,17-dione. Androsta-1,4-diene-3,17-dione + 2 Reduced ferredoxin + 2 H+ + Oxygen <=> 9alpha-Hydroxyandrosta-1,4-diene-3,17-dione + 2 Oxidized ferredoxin + H2O (R09860, EC 1.14.15.30). Catalysed by 3-ketosteroid 9alpha-monooxygenase subunit A: kshA (PNIG_a2784); 3-ketosteroid 9alpha-monooxygenase subunit B: kshB (PNIG_a1057).
  3-Hydroxy-9,10-secoandrosta-1,3,5(10)-triene-9,17-dione <=> 3,4-Dihydroxy-9,10-secoandrosta-1,3,5(10)-triene-9,17-dione. 3-Hydroxy-9,10-secoandrosta-1,3,5(10)-triene-9,17-dione + Reduced FMN + Oxygen <=> 3,4-Dihydroxy-9,10-secoandrosta-1,3,5(10)-triene-9,17-dione + FMN + H2O (R09819, EC 1.14.14.12). Catalysed by 3-hydroxy-9,10-secoandrosta-1,3,5(10)-triene-9,17-dione monooxygenase: hsaA (PNIG_a1056); 3-hydroxy-9,10-secoandrosta-1,3,5(10)-triene-9,17-dione monooxygenase reductase component: hsaB (PNIG_a2787).
  3,4-Dihydroxy-9,10-secoandrosta-1,3,5(10)-triene-9,17-dione <=> 3-Hydroxy-5,9,17-trioxo-4,5:9,10-disecoandrosta-1(10),2-dien-4-oate. 3,4-Dihydroxy-9,10-secoandrosta-1,3,5(10)-triene-9,17-dione + Oxygen <=> 3-Hydroxy-5,9,17-trioxo-4,5:9,10-disecoandrosta-1(10),2-dien-4-oate (R04597, EC 1.13.11.25). Catalysed by 3,4-dihydroxy-9,10-secoandrosta-1,3,5(10)-triene-9,17-dione 4,5-dioxygenase: hsaC (PNIG_a1084).
  3-Hydroxy-5,9,17-trioxo-4,5:9,10-disecoandrosta-1(10),2-dien-4-oate <=> 3-[(3aS,4S,7aS)-7a-Methyl-1,5-dioxo-octahydro-1H-inden-4-yl]propanoate. 3-Hydroxy-5,9,17-trioxo-4,5:9,10-disecoandrosta-1(10),2-dien-4-oate + H2O <=> 3-[(3aS,4S,7aS)-7a-Methyl-1,5-dioxo-octahydro-1H-inden-4-yl]propanoate + (2Z,4Z)-2-Hydroxyhexa-2,4-dienoate (R09883, EC 3.7.1.17). Catalysed by 4,5:9,10-diseco-3-hydroxy-5,9,17-trioxoandrosta-1(10),2-diene-4-oate hydrolase: hsaD (PNIG_a1077).
  3-[(3aS,4S,7aS)-7a-Methyl-1,5-dioxo-octahydro-1H-inden-4-yl]propanoate <=> 3-[(3aS,4S,7aS)-7a-Methyl-1,5-dioxo-octahydro-1H-inden-4-yl]propanoyl-CoA. ATP + 3-[(3aS,4S,7aS)-7a-Methyl-1,5-dioxo-octahydro-1H-inden-4-yl]propanoate + CoA <=> AMP + Diphosphate + 3-[(3aS,4S,7aS)-7a-Methyl-1,5-dioxo-octahydro-1H-inden-4-yl]propanoyl-CoA (R10769, EC 6.2.1.41). Catalysed by HIP---CoA ligase: PNIG_a2779.
  Thymine <=> Thymidine. Thymidine + Orthophosphate <=> Thymine + 2-Deoxy-D-ribose 1-phosphate (R01570, EC 2.4.2.2). Catalysed by purine/pyrimidine-nucleoside phosphorylase: PNIG_a0808.
  Thymidine <=> dTMP. ATP + Thymidine <=> ADP + dTMP (R01567, EC 2.7.1.21). Catalysed by thymidine kinase: tdk (PNIG_b0416).
  dTTP <=> dTMP. dTTP + H2O <=> dTMP + Diphosphate (R11323, EC 3.6.1.9, 3.6.1.-). Catalysed by nucleoside triphosphate diphosphatase: mazG; nucleoside triphosphate pyrophosphatase: maf.
  dTMP <=> Thymine. dTMP + H2O <=> Thymine + 2-Deoxy-D-ribose 1-phosphate (R12956, EC 3.2.2.10). Catalysed by pyrimidine/purine-5'-nucleotide nucleosidase: PNIG_b0635.
  Thymidine <=> dTMP. dTMP + H2O <=> Thymidine + Orthophosphate (R01569, EC 3.1.3.5, 3.1.3.-). Catalysed by 5'/3'-nucleotidase: surE; pyrimidine 5'-nucleotidase: PNIG_a3185; 5'-nucleotidase / UDP-sugar diphosphatase: PNIG_a2818, ushA.
  7,8-Diaminononanoate <=> 8-Amino-7-(carboxyamino)nonanoate. 7,8-Diaminononanoate + CO2 <=> 8-Amino-7-(carboxyamino)nonanoate (R12933, EC 6.3.3.3). Catalysed by dethiobiotin synthetase: bioD.
  3-Hydroxypimeloyl-CoA <=> 3-Oxopimeloyl-CoA. 3-Hydroxypimeloyl-CoA + NAD+ <=> 3-Oxopimeloyl-CoA + NADH + H+ (R05305, EC 1.1.1.35). Catalysed by 3-hydroxyacyl-CoA dehydrogenase / enoyl-CoA hydratase / 3-hydroxybutyryl-CoA epimerase: fadJ; 3-hydroxyacyl-CoA dehydrogenase / enoyl-CoA hydratase / 3-hydroxybutyryl-CoA epimerase / enoyl-CoA isomerase: fadB.
  3-Oxopimeloyl-CoA <=> Glutaryl-CoA. 3-Oxopimeloyl-CoA + CoA <=> Glutaryl-CoA + Acetyl-CoA (R05586, EC 2.3.1.16). Catalysed by acetyl-CoA acyltransferase: atoB, fadA.
  Biotin <=> Biotinyl-5'-AMP. ATP + Biotin <=> Diphosphate + Biotinyl-5'-AMP (R01074, EC 6.3.4.15). Catalysed by BirA family transcriptional regulator, biotin operon repressor / biotin---[acetyl-CoA-carboxylase] ligase: birA (PNIG_a3694).
  Biotinyl-5'-AMP <=> Holo-[carboxylase]. Biotinyl-5'-AMP + Apo-[carboxylase] <=> AMP + Holo-[carboxylase] (R05145, EC 6.3.4.15). Catalysed by BirA family transcriptional regulator, biotin operon repressor / biotin---[acetyl-CoA-carboxylase] ligase: birA.
  Urea <=> HCO3-. Urea + 2 H2O <=> HCO3- + 2 Ammonia (R13420, EC 3.5.1.5). Catalysed by urease subunit alpha: ureC (PNIG_a2368); urease subunit beta: ureB (PNIG_a2367); urease subunit gamma: ureA (PNIG_a2366).
  HCO3- <=> CO2. HCO3- + H+ <=> CO2 + H2O (R10092, EC 4.2.1.1). Catalysed by carbonic anhydrase: cynT (PNIG_a3526).
  Starch <=> Dextrin. Starch <=> Dextrin + Maltose (R02112, EC 3.2.1.1). Catalysed by alpha-amylase: malZ (PNIG_a1802).
  Maltodextrin <=> Maltose. Maltodextrin + H2O <=> Maltose (R11262, EC 3.2.1.1). Catalysed by alpha-amylase: malZ.
  Maltose <=> D-Glucose. Maltose + H2O <=> 2 D-Glucose (R00028, EC 3.2.1.20). Catalysed by alpha-glucosidase: malZ.
  Tetrahydrobiopterin <=> 4a-Hydroxytetrahydrobiopterin. L-Phenylalanine + Tetrahydrobiopterin + Oxygen <=> L-Tyrosine + 4a-Hydroxytetrahydrobiopterin (R07211, EC 1.14.16.1). Catalysed by phenylalanine-4-hydroxylase: phhA.
  4a-Hydroxytetrahydrobiopterin <=> Dihydrobiopterin. 4a-Hydroxytetrahydrobiopterin <=> Dihydrobiopterin + H2O (R04734, EC 4.2.1.96). Catalysed by 4a-hydroxytetrahydrobiopterin dehydratase: phhB (PNIG_a2706).
  Tetrahydrobiopterin <=> 7,8-Dihydrobiopterin. Tetrahydrobiopterin + NADP+ <=> 7,8-Dihydrobiopterin + NADPH + H+ (R11765, EC 1.5.1.3). Catalysed by dihydrofolate reductase: folA.
  L-Ornithine <=> L-Proline. L-Ornithine <=> L-Proline + Ammonia (R00671, EC 4.3.1.12). Catalysed by ornithine cyclodeaminase: ocd (PNIG_b0727).
  Reduced FMN <=> Prenylated FMNH2. Dimethylallyl phosphate + Reduced FMN <=> Prenylated FMNH2 + Orthophosphate (R11225, EC 2.5.1.129). Catalysed by flavin prenyltransferase: ubiX.
  S-(Hydroxymethyl)glutathione <=> S-Formylglutathione. S-(Hydroxymethyl)glutathione + NAD+ <=> S-Formylglutathione + NADH + H+ (R06983, EC 1.1.1.284). Catalysed by S-(hydroxymethyl)glutathione dehydrogenase / alcohol dehydrogenase: frmA.
  S-Formylglutathione <=> Formate. S-Formylglutathione + H2O <=> Formate + Glutathione (R00527, EC 3.1.2.12). Catalysed by S-formylglutathione hydrolase: frmB (PNIG_a1848).
  Trimethylamine <=> Trimethylamine N-oxide. Trimethylamine + NADPH + H+ + Oxygen <=> Trimethylamine N-oxide + NADP+ + H2O (R05623, EC 1.14.13.148). Catalysed by trimethylamine monooxygenase: tmm (PNIG_a2218).
  gamma-L-Glutamyl-L-cysteine <=> 5-Oxoproline + L-Cysteine (R02743, EC 4.3.2.9). Catalysed by gamma-glutamylcyclotransferase: PNIG_a0384.
  5-Oxoproline <=> L-Glutamate. ATP + 5-Oxoproline + 2 H2O <=> ADP + Orthophosphate + L-Glutamate (R00251, EC 3.5.2.9). Catalysed by 5-oxoprolinase (ATP-hydrolysing) subunit A: PNIG_b0081; 5-oxoprolinase (ATP-hydrolysing) subunit B: PNIG_a1914; 5-oxoprolinase (ATP-hydrolysing) subunit C: PNIG_a1912.
  Propanoate <=> Propanoyl-CoA. ATP + Propanoate + CoA <=> AMP + Diphosphate + Propanoyl-CoA (R00925, EC 6.2.1.1, 6.2.1.17). Catalysed by acetyl-CoA synthetase: acs; propionyl-CoA synthetase: prpE (PNIG_a3121).
  myo-Inositol 4-phosphate <=> myo-Inositol. myo-Inositol 4-phosphate + H2O <=> myo-Inositol + Orthophosphate (R01186, EC 3.1.3.25). Catalysed by myo-inositol-1(or 4)-monophosphatase: suhB.
  N-Carbamoylputrescine <=> Putrescine. N-Carbamoylputrescine + H2O <=> Putrescine + CO2 + Ammonia (R01152, EC 3.5.1.53). Catalysed by N-carbamoylputrescine amidase: aguB (PNIG_a2455).
  3,4-Dihydroxymandelaldehyde <=> 3,4-Dihydroxyphenylethyleneglycol. 3,4-Dihydroxyphenylethyleneglycol + NAD+ <=> 3,4-Dihydroxymandelaldehyde + NADH + H+ (R04880, EC 1.1.1.1). Catalysed by S-(hydroxymethyl)glutathione dehydrogenase / alcohol dehydrogenase: frmA; alcohol dehydrogenase, propanol-preferring: adhP.
  L-Glutamate 5-semialdehyde <=> L-Glutamate. L-Glutamate 5-semialdehyde + NAD+ + H2O <=> L-Glutamate + NADH + H+ (R00245, EC 1.2.1.88). Catalysed by RHH-type transcriptional regulator, proline utilization regulon repressor / proline dehydrogenase / delta 1-pyrroline-5-carboxylate dehydrogenase: putA.
  3'-Phosphoadenylyl sulfate <=> Adenylyl sulfate. 3'-Phosphoadenylyl sulfate + H2O <=> Adenylyl sulfate + Orthophosphate (R00508, EC 3.1.3.7). Catalysed by 3'(2'), 5'-bisphosphate nucleotidase: cysQ (PNIG_a0147), cysQ (PNIG_a0244).
  Lactose <=> alpha-D-Glucose + D-Galactose. Lactose + H2O <=> alpha-D-Glucose + D-Galactose (R01678, EC 3.2.1.23). Catalysed by beta-galactosidase: lacZ (PNIG_p0044).
  Raffinose <=> Sucrose. Raffinose + H2O <=> D-Galactose + Sucrose (R01103, EC 3.2.1.22). Catalysed by alpha-galactosidase: rafA (PNIG_p0037).
  Melibiose <=> D-Glucose. Melibiose + H2O <=> D-Galactose + D-Glucose (R01101, EC 3.2.1.22). Catalysed by alpha-galactosidase: rafA.
  D-Gal alpha 1->6D-Gal alpha 1->6D-Glucose <=> D-Galactose. D-Gal alpha 1->6D-Gal alpha 1->6D-Glucose + H2O <=> D-Galactose + Melibiose (R05549, EC 3.2.1.22). Catalysed by alpha-galactosidase: rafA.
  Raffinose <=> Stachyose. Stachyose + H2O <=> Raffinose + D-Galactose (R03634, EC 3.2.1.22). Catalysed by alpha-galactosidase: rafA.
  sn-Glycerol 3-phosphate <=> Glycerone phosphate. sn-Glycerol 3-phosphate + NAD+ <=> Glycerone phosphate + NADH + H+ (R00842, EC 1.1.1.94). Catalysed by glycerol-3-phosphate dehydrogenase (NAD(P)+): gpsA (PNIG_a0459).
  sn-Glycerol 3-phosphate <=> Glycerone phosphate. sn-Glycerol 3-phosphate + NADP+ <=> Glycerone phosphate + NADPH + H+ (R00844, EC 1.1.1.94). Catalysed by glycerol-3-phosphate dehydrogenase (NAD(P)+): gpsA.
  sn-Glycerol 3-phosphate <=> Glycerol. ATP + Glycerol <=> ADP + sn-Glycerol 3-phosphate (R00847, EC 2.7.1.30). Catalysed by glycerol kinase: glpK (PNIG_a0212), glpK (PNIG_b0736), glpK (PNIG_p0031).
  sn-Glycerol 3-phosphate <=> Glycerone phosphate. sn-Glycerol 3-phosphate + FAD <=> Glycerone phosphate + FADH2 (R00848, EC 1.1.5.3). Catalysed by glycerol-3-phosphate dehydrogenase: glpA (PNIG_a0211), PNIG_b0732, glpA (PNIG_p0033).
  sn-Glycerol 3-phosphate <=> 1-Acyl-sn-glycerol 3-phosphate. Acyl phosphate + sn-Glycerol 3-phosphate <=> 1-Acyl-sn-glycerol 3-phosphate + Orthophosphate (R12241, EC 2.3.1.275). Catalysed by acyl phosphate:glycerol-3-phosphate acyltransferase: plsY (PNIG_a2980).
  1-Organyl-2-lyso-sn-glycero-3-phosphocholine <=> 1-Radyl-2-acyl-sn-glycero-3-phosphocholine. 1-Radyl-2-acyl-sn-glycero-3-phosphocholine + H2O <=> 1-Organyl-2-lyso-sn-glycero-3-phosphocholine + Carboxylate (R07387, EC 3.1.1.4). Catalysed by phospholipase A1/A2: pldA.
  1,2-Diacyl-sn-glycerol <=> Phosphatidate. ATP + 1,2-Diacyl-sn-glycerol <=> ADP + Phosphatidate (R02240, EC 2.7.1.107). Catalysed by diacylglycerol kinase (ATP): dgkA (PNIG_a2273), dgkA (PNIG_a3535), dgkA (PNIG_a3544).
  1-Aminocyclopropane-1-carboxylate <=> 2-Oxobutanoate. 1-Aminocyclopropane-1-carboxylate + H2O <=> 2-Oxobutanoate + Ammonia (R00997, EC 3.5.99.7). Catalysed by 1-aminocyclopropane-1-carboxylate deaminase: PNIG_a3448.
  Lactosylceramide <=> Globotriaosylceramide. H2O + Globotriaosylceramide <=> D-Galactose + Lactosylceramide (R05961, EC 3.2.1.22). Catalysed by alpha-galactosidase: rafA.
  CDP-diacylglycerol <=> Phosphatidylglycerophosphate. CDP-diacylglycerol + sn-Glycerol 3-phosphate <=> CMP + Phosphatidylglycerophosphate (R01801, EC 2.7.8.5). Catalysed by CDP-diacylglycerol---glycerol-3-phosphate 3-phosphatidyltransferase: pgsA (PNIG_a2574).
  Phosphatidylglycerophosphate <=> Phosphatidylglycerol. Phosphatidylglycerophosphate + H2O <=> Phosphatidylglycerol + Orthophosphate (R02029, EC 3.1.3.27). Catalysed by phosphatidylglycerophosphatase A: pgpA (PNIG_a3034).
  Cardiolipin <=> Phosphatidylglycerol. Phosphatidylglycerol + Phosphatidylethanolamine <=> Cardiolipin + Ethanolamine (R11062, EC 2.7.8.-). Catalysed by cardiolipin synthase C: PNIG_a1747.
  D-Glucose 6-phosphate <=> D-Glucose. ATP + D-Glucose <=> ADP + D-Glucose 6-phosphate (R00299, EC 2.7.1.2). Catalysed by glucokinase: glk.
  D-Glucose 6-phosphate <=> D-Fructose 6-phosphate (R00771, EC 5.3.1.9). Catalysed by glucose-6-phosphate isomerase: pgi.
  Lactosylceramide <=> Glucosylceramide. Lactosylceramide + H2O <=> Glucosylceramide + D-Galactose (R03355, EC 3.2.1.23). Catalysed by beta-galactosidase: lacZ.
  Glutathione <=> Cys-Gly. Glutathione + H2O <=> Cys-Gly + L-Glutamate (R00494, EC 3.4.19.13). Catalysed by gamma-glutamyltranspeptidase / glutathione hydrolase: ggt (PNIG_a2069).
